A KEGG organism pathway
Organism: Vibrio sp. STUT-A11 (Prokaryotes > Bacteria > other Gammaproteobacteria > Vibrio)
The steps and any description are KEGG's general ones. This genome's genes are matched to them by orthology.
Only part of this genome's gene assignments is listed here. (part 4 of 6)

## Reaction sequence 57
4) D-erythro-3-Methylmalate <=> 2-Oxobutanoate. 2-Oxobutanoate + CO2 + NADH + H+ <=> D-erythro-3-Methylmalate + NAD+ (R00994, EC 1.1.1.85). Catalysed by 3-isopropylmalate dehydrogenase: leuB.

## Reaction sequence 58 (genes listed for only part of it)
1) Glycine + Lipoylprotein <=> [Protein]-S8-aminomethyldihydrolipoyllysine + CO2 (R03425, EC 1.4.4.2). Catalysed by glycine cleavage system P protein (glycine dehydrogenase): gcvP (VspSTUT11_43790).
2) [Protein]-S8-aminomethyldihydrolipoyllysine + Tetrahydrofolate <=> Dihydrolipoylprotein + 5,10-Methylenetetrahydrofolate + Ammonia. Reaction R04125.
3) Dihydrolipoylprotein <=> Lipoylprotein. Dihydrolipoylprotein + NAD+ <=> Lipoylprotein + NADH + H+ (R03815, EC 1.8.1.4). Catalysed by dihydrolipoyl dehydrogenase: lpd.
4) From the substrate of step 2: Glycine + Tetrahydrofolate <=> Ammonia + 5,10-Methylenetetrahydrofolate. Glycine + Tetrahydrofolate + NAD+ <=> 5,10-Methylenetetrahydrofolate + Ammonia + CO2 + NADH + H+ (R01221, EC 1.4.1.27). Catalysed by glycine cleavage system P protein (glycine dehydrogenase): gcvP; dihydrolipoyl dehydrogenase: lpd; glycine cleavage system H protein: gcvH (VspSTUT11_43780).

## Reaction sequence 59 (genes listed for only part of it)
1) GTP <=> (8S)-3',8-Cyclo-7,8-dihydroguanosine 5'-triphosphate. GTP + S-Adenosyl-L-methionine + Reduced acceptor <=> (8S)-3',8-Cyclo-7,8-dihydroguanosine 5'-triphosphate + 5'-Deoxyadenosine + L-Methionine + Acceptor (R09394, EC 4.1.99.22). Catalysed by GTP 3',8-cyclase: moaA (VspSTUT11_09220).
2) (8S)-3',8-Cyclo-7,8-dihydroguanosine 5'-triphosphate <=> Precursor Z. (8S)-3',8-Cyclo-7,8-dihydroguanosine 5'-triphosphate + H2O <=> Precursor Z + Diphosphate (R11372, EC 4.6.1.17). Catalysed by cyclic pyranopterin monophosphate synthase: moaC (VspSTUT11_09240).
3) Precursor Z <=> Molybdopterin. Precursor Z + 2 Thiocarboxy-[sulfur-carrier protein] <=> Molybdopterin + 2 Sulfur-carrier protein (R09395, EC 2.8.1.12). Catalysed by molybdopterin synthase catalytic subunit: VspSTUT11_09260.
4) Molybdopterin <=> Adenylated molybdopterin. Reaction R09726.
5) Adenylated molybdopterin <=> Molybdoenzyme molybdenum cofactor. Reaction R09735.

## Reaction sequence 60 (genes listed for only part of it)
1) GMP <=> Guanosine. GMP + H2O <=> Guanosine + Orthophosphate (R01227, EC 3.1.3.5). Catalysed by 5'/3'-nucleotidase: surE; 5'-nucleotidase / UDP-sugar diphosphatase: ushA.
2) Guanosine <=> Guanine. Guanosine + Orthophosphate <=> Guanine + alpha-D-Ribose 1-phosphate (R02147, EC 2.4.2.1). Catalysed by purine-nucleoside phosphorylase: deoD1, deoD2.
3) Guanine <=> Xanthine. Guanine + H2O <=> Xanthine + Ammonia (R01676, EC 3.5.4.3). Catalysed by guanine deaminase: guaD (VspSTUT11_39410).
4) Xanthine <=> Urate. Reaction R02103 or R02107.

## Reaction sequence 61 (genes listed for only part of it)
1) 3-Methyl-2-oxobutanoic acid <=> 2-Dehydropantoate. 5,10-Methylenetetrahydrofolate + 3-Methyl-2-oxobutanoic acid + H2O <=> Tetrahydrofolate + 2-Dehydropantoate (R01226, EC 2.1.2.11). Catalysed by 3-methyl-2-oxobutanoate hydroxymethyltransferase: panB (VspSTUT11_04880).
2) 2-Dehydropantoate <=> (R)-Pantoate. Reaction R02472.
3) New starting compound: Spermine <=> 3-Aminopropanal. Reaction R09076.
4) 3-Aminopropanal <=> beta-Alanine. 3-Aminopropanal + NAD+ + H2O <=> beta-Alanine + NADH + H+ (R00904, EC 1.2.1.3). Catalysed by aldehyde dehydrogenase (NAD+): VspSTUT11_31980.
5) (R)-Pantoate + beta-Alanine <=> Pantothenate. ATP + (R)-Pantoate + beta-Alanine <=> AMP + Diphosphate + Pantothenate (R02473, EC 6.3.2.1). Catalysed by pantoate--beta-alanine ligase: panC (VspSTUT11_04870).

## Reaction sequence 62 (genes listed for only part of it)
1) D-Glucose 1-phosphate <=> dTDP-glucose. dTTP + D-Glucose 1-phosphate <=> Diphosphate + dTDP-glucose (R02328, EC 2.7.7.24). Catalysed by glucose-1-phosphate thymidylyltransferase: rmlA (VspSTUT11_27670).
2) dTDP-glucose <=> dTDP-4-oxo-6-deoxy-D-glucose. dTDP-glucose <=> dTDP-4-oxo-6-deoxy-D-glucose + H2O (R06513, EC 4.2.1.46). Catalysed by dTDP-glucose 4,6-dehydratase: rffG (VspSTUT11_27680).
3) dTDP-4-oxo-6-deoxy-D-glucose <=> dTDP-4-amino-4,6-dideoxy-D-galactose. dTDP-4-amino-4,6-dideoxy-D-galactose + 2-Oxoglutarate <=> dTDP-4-oxo-6-deoxy-D-glucose + L-Glutamate (R04438, EC 2.6.1.59). Catalysed by dTDP-4-amino-4,6-dideoxygalactose transaminase: rffA (VspSTUT11_27660).
4) dTDP-4-amino-4,6-dideoxy-D-galactose <=> dTDP-4-acetamido-4,6-dideoxy-alpha-D-galactose. Reaction R10142.

## Reaction sequence 63 (genes listed for only part of it)
1) 3-Phospho-D-glycerate <=> 3-Phosphonooxypyruvate. Reaction R01513.
2) 3-Phosphonooxypyruvate <=> O-Phospho-L-serine. O-Phospho-L-serine + 2-Oxoglutarate <=> 3-Phosphonooxypyruvate + L-Glutamate (R04173, EC 2.6.1.52). Catalysed by phosphoserine aminotransferase: serC.
3) O-Phospho-L-serine <=> L-Serine. O-Phospho-L-serine + H2O <=> L-Serine + Orthophosphate (R00582, EC 3.1.3.3). Catalysed by phosphoserine phosphatase: serB (VspSTUT11_05570).

## Reaction sequence 64 (genes listed for only part of it)
1) L-Methionine <=> S-Adenosyl-L-methionine. Orthophosphate + Diphosphate + S-Adenosyl-L-methionine <=> ATP + L-Methionine + H2O (R00177, EC 2.5.1.6). Catalysed by S-adenosylmethionine synthetase: metK_1 (VspSTUT11_03870), metK_2 (VspSTUT11_17540).
2) S-Adenosyl-L-methionine <=> S-Adenosyl-L-homocysteine. S-Adenosyl-L-methionine + DNA cytosine <=> S-Adenosyl-L-homocysteine + 5-Methylcytosine in DNA (R04858, EC 2.1.1.37). Catalysed by DNA (cytosine-5)-methyltransferase 1: VspSTUT11_36350.
3) S-Adenosyl-L-homocysteine <=> L-Homocysteine. Reaction R00192.
4) L-Serine + L-Homocysteine <=> L-Cystathionine. Reaction R01290.

## Reaction sequence 65 (genes listed for only part of it)
1) D-Ribulose 5-phosphate <=> D-Arabinose 5-phosphate. Reaction R01530.
2) D-Arabinose 5-phosphate <=> 3-Deoxy-D-manno-octulosonate 8-phosphate. 3-Deoxy-D-manno-octulosonate 8-phosphate + Orthophosphate <=> Phosphoenolpyruvate + D-Arabinose 5-phosphate + H2O (R03254, EC 2.5.1.55). Catalysed by 2-dehydro-3-deoxyphosphooctonate aldolase (KDO 8-P synthase): kdsA (VspSTUT11_22550).
3) 3-Deoxy-D-manno-octulosonate 8-phosphate <=> 3-Deoxy-D-manno-octulosonate. Reaction R03350.
4) 3-Deoxy-D-manno-octulosonate <=> CMP-3-deoxy-D-manno-octulosonate. CTP + 3-Deoxy-D-manno-octulosonate <=> Diphosphate + CMP-3-deoxy-D-manno-octulosonate (R03351, EC 2.7.7.38). Catalysed by 3-deoxy-manno-octulosonate cytidylyltransferase (CMP-KDO synthetase): kdsB (VspSTUT11_20340).

## Reaction sequence 66 (genes listed for only part of it)
1) Sedoheptulose 7-phosphate <=> D-glycero-alpha-D-manno-Heptose 7-phosphate (R09769, EC 5.3.1.28). Catalysed by D-sedoheptulose 7-phosphate isomerase: gmhA_1.
2) D-glycero-alpha-D-manno-Heptose 7-phosphate <=> D-glycero-alpha-D-manno-Heptose 1,7-bisphosphate. Reaction R09770.
3) D-glycero-alpha-D-manno-Heptose 1,7-bisphosphate <=> D-glycero-alpha-D-manno-Heptose 1-phosphate. D-glycero-alpha-D-manno-Heptose 1,7-bisphosphate + H2O <=> D-glycero-alpha-D-manno-Heptose 1-phosphate + Orthophosphate (R09771, EC 3.1.3.83). Catalysed by D-glycero-D-manno-heptose 1,7-bisphosphate phosphatase: VspSTUT11_22910.
4) D-glycero-alpha-D-manno-Heptose 1-phosphate <=> GDP-D-glycero-alpha-D-manno-heptose. Reaction R09772.

## Further reactions
* Acetyl-CoA <=> Malonyl-CoA. ATP + Acetyl-CoA + HCO3- <=> ADP + Orthophosphate + Malonyl-CoA (R00742, EC 6.4.1.2). Catalysed by acetyl-CoA carboxylase carboxyl transferase subunit beta: accD1 (VspSTUT11_07810), accD2 (VspSTUT11_42430).
* 3-Hydroxypropionyl-CoA <=> Propenoyl-CoA. 3-Hydroxypropionyl-CoA <=> Propenoyl-CoA + H2O (R03045, EC 4.2.1.17). Catalysed by 3-hydroxyacyl-CoA dehydrogenase / enoyl-CoA hydratase / 3-hydroxybutyryl-CoA epimerase: fadJ; 3-hydroxyacyl-CoA dehydrogenase / enoyl-CoA hydratase / 3-hydroxybutyryl-CoA epimerase / enoyl-CoA isomerase: fadB.
* 2-Oxoglutarate <=> L-Glutamate. L-Glutamate + NADP+ + H2O <=> 2-Oxoglutarate + Ammonia + NADPH + H+ (R00248, EC 1.4.1.13). Catalysed by glutamate synthase (NADPH) small chain: gltD_1 (VspSTUT11_25260), gltD_2 (VspSTUT11_25280).
* Dihydropteroate <=> Dihydrofolate. ATP + Dihydropteroate + L-Glutamate <=> ADP + Orthophosphate + Dihydrofolate (R02237, EC 6.3.2.12, 6.3.2.17). Catalysed by dihydrofolate synthase / folylpolyglutamate synthase: VspSTUT11_07820.
* 5'-Methylthioadenosine <=> 5-Methylthio-D-ribose. 5'-Methylthioadenosine + H2O <=> Adenine + 5-Methylthio-D-ribose (R01401, EC 3.2.2.9). Catalysed by adenosylhomocysteine nucleosidase: mtnN (VspSTUT11_25300).
* trans-Anhydromevalonate 5-phosphate <=> Isopentenyl phosphate. trans-Anhydromevalonate 5-phosphate <=> Isopentenyl phosphate + CO2 (R12895, EC 4.1.1.126). Catalysed by flavin prenyltransferase: ubiX.
* Glutarate + 2-Oxoglutarate <=> (S)-2-Hydroxyglutarate + Succinate. Glutarate + 2-Oxoglutarate + Oxygen <=> (S)-2-Hydroxyglutarate + Succinate + CO2 (R12216, EC 1.14.11.64). Catalysed by glutarate dioxygenase: csiD (VspSTUT11_38930).
* (S)-2-Hydroxyglutarate <=> 2-Oxoglutarate. (S)-2-Hydroxyglutarate + Quinone <=> 2-Oxoglutarate + Hydroquinone (R12217, EC 1.1.5.13). Catalysed by (S)-2-hydroxyglutarate dehydrogenase: VspSTUT11_35070.
* L-Lysine <=> D-Lysine (R00460, EC 5.1.1.10). Catalysed by amino-acid racemase: ygeA (VspSTUT11_17300).
* beta-D-Glucose 6-phosphate <=> D-Glucono-1,5-lactone 6-phosphate. beta-D-Glucose 6-phosphate + NAD+ <=> D-Glucono-1,5-lactone 6-phosphate + NADH + H+ (R10907, EC 1.1.1.363). Catalysed by glucose-6-phosphate 1-dehydrogenase: zwf.
* alpha-D-Glucose 6-phosphate <=> beta-D-Glucose 6-phosphate (R02739, EC 5.3.1.9). Catalysed by glucose-6-phosphate isomerase: pgi.
* 2-Phosphoglycolate <=> Glycolate. 2-Phosphoglycolate + H2O <=> Glycolate + Orthophosphate (R01334, EC 3.1.3.18). Catalysed by phosphoglycolate phosphatase: gph (VspSTUT11_02090).
* Glyoxylate + L-Glutamate <=> 2-Oxoglutarate + Glycine. Glycine + 2-Oxoglutarate <=> Glyoxylate + L-Glutamate (R00372, EC 2.6.1.44). Catalysed by alanine-glyoxylate transaminase / serine-glyoxylate transaminase / serine-pyruvate transaminase: VspSTUT11_02870.
* Glyoxylate <=> Glycine. L-Alanine + Glyoxylate <=> Pyruvate + Glycine (R00369, EC 2.6.1.44). Catalysed by alanine-glyoxylate transaminase / serine-glyoxylate transaminase / serine-pyruvate transaminase: VspSTUT11_02870.
* GTP <=> 2,5-Diamino-6-(5-phospho-D-ribosylamino)pyrimidin-4(3H)-one. GTP + 4 H2O <=> Formate + 2,5-Diamino-6-(5-phospho-D-ribosylamino)pyrimidin-4(3H)-one + 2 Orthophosphate (R00425, EC 3.5.4.25). Catalysed by GTP cyclohydrolase II: ribA (VspSTUT11_10710); 3,4-dihydroxy 2-butanone 4-phosphate synthase / GTP cyclohydrolase II: ribB_1 (VspSTUT11_23160).
* D-Ribulose 5-phosphate <=> L-3,4-Dihydroxybutan-2-one 4-phosphate. D-Ribulose 5-phosphate <=> L-3,4-Dihydroxybutan-2-one 4-phosphate + Formate (R07281, EC 4.1.99.12). Catalysed by 3,4-dihydroxy 2-butanone 4-phosphate synthase: ribB_2 (VspSTUT11_37380); 3,4-dihydroxy 2-butanone 4-phosphate synthase / GTP cyclohydrolase II: ribB_1.
* 5-Amino-6-(1-D-ribitylamino)uracil + L-3,4-Dihydroxybutan-2-one 4-phosphate <=> 6,7-Dimethyl-8-(D-ribityl)lumazine. 5-Amino-6-(1-D-ribitylamino)uracil + L-3,4-Dihydroxybutan-2-one 4-phosphate <=> 6,7-Dimethyl-8-(D-ribityl)lumazine + 2 H2O + Orthophosphate (R04457, EC 2.5.1.78). Catalysed by 6,7-dimethyl-8-ribityllumazine synthase: ribH (VspSTUT11_23150).
* D-Xylulose <=> D-Xylulose 5-phosphate. ATP + D-Xylulose <=> ADP + D-Xylulose 5-phosphate (R01639, EC 2.7.1.17). Catalysed by xylulokinase: VspSTUT11_45110.
* Phenylacetyl-CoA <=> 2-(1,2-Epoxy-1,2-dihydrophenyl)acetyl-CoA. Phenylacetyl-CoA + Oxygen + NADPH + H+ <=> 2-(1,2-Epoxy-1,2-dihydrophenyl)acetyl-CoA + H2O + NADP+ (R09838, EC 1.14.13.149). Catalysed by ring-1,2-phenylacetyl-CoA epoxidase subunit PaaD: paaD (VspSTUT11_39230).
* 2-Oxepin-2(3H)-ylideneacetyl-CoA <=> 3-Oxo-5,6-dehydrosuberyl-CoA semialdehyde. 2-Oxepin-2(3H)-ylideneacetyl-CoA + H2O <=> 3-Oxo-5,6-dehydrosuberyl-CoA semialdehyde (R09836, EC 3.3.2.12). Catalysed by oxepin-CoA hydrolase / 3-oxo-5,6-dehydrosuberyl-CoA semialdehyde dehydrogenase: paaZ (VspSTUT11_39190).
* 3-Oxo-5,6-dehydrosuberyl-CoA semialdehyde <=> 3-Oxo-5,6-dehydrosuberyl-CoA. 3-Oxo-5,6-dehydrosuberyl-CoA semialdehyde + NADP+ + H2O <=> 3-Oxo-5,6-dehydrosuberyl-CoA + NADPH + H+ (R09820, EC 1.2.1.91). Catalysed by oxepin-CoA hydrolase / 3-oxo-5,6-dehydrosuberyl-CoA semialdehyde dehydrogenase: paaZ.
* 5-Carboxy-2-pentenoyl-CoA <=> (3S)-3-Hydroxyadipyl-CoA. 5-Carboxy-2-pentenoyl-CoA + H2O <=> (3S)-3-Hydroxyadipyl-CoA (R06942, EC 4.2.1.17). Catalysed by 3-hydroxyacyl-CoA dehydrogenase / enoyl-CoA hydratase / 3-hydroxybutyryl-CoA epimerase: fadJ; 3-hydroxyacyl-CoA dehydrogenase / enoyl-CoA hydratase / 3-hydroxybutyryl-CoA epimerase / enoyl-CoA isomerase: fadB.
* (3S)-3-Hydroxyadipyl-CoA <=> 3-Oxoadipyl-CoA. (3S)-3-Hydroxyadipyl-CoA + NAD+ <=> 3-Oxoadipyl-CoA + NADH + H+ (R06941, EC 1.1.1.35). Catalysed by 3-hydroxyacyl-CoA dehydrogenase / enoyl-CoA hydratase / 3-hydroxybutyryl-CoA epimerase: fadJ; 3-hydroxyacyl-CoA dehydrogenase / enoyl-CoA hydratase / 3-hydroxybutyryl-CoA epimerase / enoyl-CoA isomerase: fadB.
* Coproporphyrin III <=> Fe-coproporphyrin III. Fe-coproporphyrin III + 2 H+ <=> Coproporphyrin III + Fe2+ (R11329, EC 4.99.1.9). Catalysed by protoporphyrin/coproporphyrin ferrochelatase: hemH.
* Deamino-NAD+ <=> NAD+. ATP + Deamino-NAD+ + Ammonia <=> AMP + Diphosphate + NAD+ (R00189, EC 6.3.1.5). Catalysed by NAD+ synthase: nadE_1 (VspSTUT11_31040).
* Deamino-NAD+ <=> NAD+. ATP + Deamino-NAD+ + L-Glutamine + H2O <=> AMP + Diphosphate + NAD+ + L-Glutamate (R00257, EC 6.3.5.1). Catalysed by NAD+ synthase (glutamine-hydrolysing): nadE_2 (VspSTUT11_39500).
* (2S,3R)-3-Hydroxybutane-1,2,3-tricarboxylate <=> Succinate. (2S,3R)-3-Hydroxybutane-1,2,3-tricarboxylate <=> Pyruvate + Succinate (R00409, EC 4.1.3.30). Catalysed by methylisocitrate lyase: prpB (VspSTUT11_16440).
* Oxaloacetate <=> L-Aspartate. L-Aspartate + 2-Oxoglutarate <=> Oxaloacetate + L-Glutamate (R00355, EC 2.6.1.1). Catalysed by aspartate aminotransferase: VspSTUT11_42560.
* Pyruvate <=> L-Alanine. L-Alanine + 2-Oxoglutarate <=> Pyruvate + L-Glutamate (R00258, EC 2.6.1.2). Catalysed by alanine-synthesizing transaminase: VspSTUT11_21050.
* Coenzyme M 7-mercaptoheptanoylthreonine-phosphate heterodisulfide <=> Coenzyme B + Coenzyme M. Coenzyme B + Coenzyme M + 2 Reduced ferredoxin + 2 CO2 + 2 H+ <=> Coenzyme M 7-mercaptoheptanoylthreonine-phosphate heterodisulfide + 2 Oxidized ferredoxin + 2 Formate (R11944, EC 1.8.98.6). Catalysed by formate dehydrogenase (coenzyme F420) alpha subunit: VspSTUT11_44260.
* N-Acetyl-L-citrulline <=> L-Citrulline. N-Acetyl-L-citrulline + H2O <=> Acetate + L-Citrulline (R09107, EC 3.5.1.16). Catalysed by acetylornithine deacetylase: argE.
* Anthraniloyl-CoA <=> 2-Methylquinolin-4-ol. Anthraniloyl-CoA + 2 Malonyl-CoA <=> 2-Methylquinolin-4-ol + 3 CO2 + 3 CoA (R12049, EC 2.3.1.-). Catalysed by acyl carrier protein: acpP (VspSTUT11_09630).
* Indoleglycerol phosphate <=> Indole. Indoleglycerol phosphate <=> Indole + D-Glyceraldehyde 3-phosphate (R02340, EC 4.2.1.20). Catalysed by tryptophan synthase alpha chain: trpA.
* Nitrogen <=> Ammonia. 16 ATP + Nitrogen + 8 Reduced ferredoxin + 8 H+ + 16 H2O <=> 16 Orthophosphate + 16 ADP + 8 Oxidized ferredoxin + 2 Ammonia + Hydrogen (R05185, EC 1.18.6.1). Catalysed by nitrogenase molybdenum-iron protein alpha chain: nifD (VspSTUT11_40280); nitrogenase iron protein NifH: nifH (VspSTUT11_40270).
* Acetate <=> Acetyl-CoA. ATP + Acetate + CoA <=> AMP + Diphosphate + Acetyl-CoA (R00235, EC 6.2.1.1). Catalysed by acetyl-CoA synthetase: acsA (VspSTUT11_01420).
* Thiamin monophosphate <=> Thiamine. Thiamin monophosphate + H2O <=> Thiamine + Orthophosphate (R02135, EC 3.1.3.100). Catalysed by ribosome biogenesis GTPase / thiamine phosphate phosphatase: rsgA1 (VspSTUT11_01900).
* 2-trans,6-trans-Farnesal <=> Farnesoic acid. 2-trans,6-trans-Farnesal + NAD+ + H2O <=> Farnesoic acid + NADH + H+ (R08146, EC 1.2.1.3). Catalysed by aldehyde dehydrogenase (NAD+): VspSTUT11_31980.
* 5-Hydroxyisourate <=> 5-Hydroxy-2-oxo-4-ureido-2,5-dihydro-1H-imidazole-5-carboxylate. 5-Hydroxyisourate + H2O <=> 5-Hydroxy-2-oxo-4-ureido-2,5-dihydro-1H-imidazole-5-carboxylate (R06601, EC 3.5.2.17). Catalysed by 5-hydroxyisourate hydrolase: VspSTUT11_32260.
* 5-Hydroxy-2-oxo-4-ureido-2,5-dihydro-1H-imidazole-5-carboxylate <=> (S)-Allantoin. 5-Hydroxy-2-oxo-4-ureido-2,5-dihydro-1H-imidazole-5-carboxylate <=> (S)-Allantoin + CO2 (R06604, EC 4.1.1.97). Catalysed by 2-oxo-4-hydroxy-4-carboxy-5-ureidoimidazoline decarboxylase: VspSTUT11_32250.
* L-Threonine <=> 2-Oxobutanoate. L-Threonine <=> 2-Oxobutanoate + Ammonia (R00996, EC 4.3.1.19). Catalysed by threonine dehydratase: ilvA.
* S-Adenosyl-L-homocysteine <=> S-Ribosyl-L-homocysteine. S-Adenosyl-L-homocysteine + H2O <=> S-Ribosyl-L-homocysteine + Adenine (R00194, EC 3.2.2.9). Catalysed by adenosylhomocysteine nucleosidase: mtnN.
* (2R)-3-Sulfolactate <=> 3-Sulfopyruvate. (2R)-3-Sulfolactate + NAD+ <=> 3-Sulfopyruvate + NADH + H+ (R07136, EC 1.1.1.37). Catalysed by malate dehydrogenase: mdh.
* L-Tyrosine <=> 3-(4-Hydroxyphenyl)pyruvate. L-Tyrosine + 2-Oxoglutarate <=> 3-(4-Hydroxyphenyl)pyruvate + L-Glutamate (R00734, EC 2.6.1.1, 2.6.1.9). Catalysed by aspartate aminotransferase: VspSTUT11_42560; histidinol-phosphate aminotransferase: hisC_1, hisC_2.
* Iminoaspartate <=> Quinolinate. Quinolinate + 2 H2O + Orthophosphate <=> Iminoaspartate + Glycerone phosphate (R04292, EC 2.5.1.72). Catalysed by quinolinate synthase: nadA (VspSTUT11_19620).
* 3-Oxopropanoate <=> Acetyl-CoA. 3-Oxopropanoate + CoA + NAD+ <=> Acetyl-CoA + CO2 + NADH + H+ (R00705, EC 1.2.1.18, 1.2.1.27). Catalysed by malonate-semialdehyde dehydrogenase (acetylating) / methylmalonate-semialdehyde dehydrogenase: mmsA-1 (VspSTUT11_33030), iolA (VspSTUT11_40920), VspSTUT11_44680.
* 3-Oxopropanoate <=> Acetyl-CoA. 3-Oxopropanoate + CoA + NADP+ <=> Acetyl-CoA + CO2 + NADPH + H+ (R00706, EC 1.2.1.18). Catalysed by malonate-semialdehyde dehydrogenase (acetylating) / methylmalonate-semialdehyde dehydrogenase: mmsA-1, iolA, VspSTUT11_44680.
* Reduced FMN <=> FMN. Reduced FMN + NAD+ <=> FMN + NADH + H+ (R05705, EC 1.5.1.41). Catalysed by NAD(P)H-flavin reductase: fre (VspSTUT11_00500).
* 2-Hydroxy-5-carboxymethylmuconate semialdehyde <=> 5-Carboxymethyl-2-hydroxymuconate. 2-Hydroxy-5-carboxymethylmuconate semialdehyde + NAD+ + H2O <=> 5-Carboxymethyl-2-hydroxymuconate + NADH + H+ (R04418, EC 1.1.1.312). Catalysed by 2-hydroxy-4-carboxymuconate semialdehyde hemiacetal dehydrogenase: VspSTUT11_38990.
* L-Ribulose 5-phosphate <=> D-Xylulose 5-phosphate (R05850, EC 5.1.3.4). Catalysed by L-ribulose-5-phosphate 4-epimerase: araD (VspSTUT11_33600).
* Acetyl-CoA + Malonyl-[acyl-carrier protein] <=> Acetoacetyl-[acp]. Acetyl-CoA + Malonyl-[acyl-carrier protein] <=> Acetoacetyl-[acp] + CoA + CO2 (R10707, EC 2.3.1.180). Catalysed by 3-oxoacyl-[acyl-carrier-protein] synthase III: fabH1 (VspSTUT11_09600), fabH2 (VspSTUT11_42250).
* N-Succinyl-L-glutamate 5-semialdehyde <=> N-Succinyl-L-glutamate. N-Succinyl-L-glutamate 5-semialdehyde + NAD+ + H2O <=> N-Succinyl-L-glutamate + NADH + H+ (R05049, EC 1.2.1.71). Catalysed by succinylglutamic semialdehyde dehydrogenase: astD (VspSTUT11_02140).
* N-Succinyl-L-glutamate <=> L-Glutamate. N-Succinyl-L-glutamate + H2O <=> L-Glutamate + Succinate (R00411, EC 3.5.1.96). Catalysed by succinylglutamate desuccinylase: astE (VspSTUT11_13950).
* 8-Amino-7-(carboxyamino)nonanoate <=> Dethiobiotin. 8-Amino-7-(carboxyamino)nonanoate + ATP <=> Dethiobiotin + ADP + Orthophosphate (R12934, EC 6.3.3.3). Catalysed by dethiobiotin synthetase: bioD.
* Decaprenol phosphate + UDP-N-acetyl-D-glucosamine <=> GlcNAc-pyrophosphoryldecaprenol. UDP-N-acetyl-D-glucosamine + Decaprenol phosphate <=> UMP + GlcNAc-pyrophosphoryldecaprenol (R12075, EC 2.7.8.35). Catalysed by UDP-GlcNAc:undecaprenyl-phosphate/decaprenyl-phosphate GlcNAc-1-phosphate transferase: rfe (VspSTUT11_27220).
* L-Arginine <=> Agmatine. L-Arginine <=> Agmatine + CO2 (R00566, EC 4.1.1.19). Catalysed by arginine decarboxylase: speA (VspSTUT11_34970).
* N4-Acetylaminobutanal <=> 4-Acetamidobutanoate. N4-Acetylaminobutanal + NAD+ + H2O <=> 4-Acetamidobutanoate + NADH + H+ (R05050, EC 1.2.1.3). Catalysed by aldehyde dehydrogenase (NAD+): VspSTUT11_31980.
* Catechol <=> cis,cis-Muconate. Catechol + Oxygen <=> cis,cis-Muconate (R00817, EC 1.13.11.1). Catalysed by catechol 1,2-dioxygenase: catA (VspSTUT11_38600).
* sn-Glycerol 3-phosphate <=> 1-Acyl-sn-glycerol 3-phosphate. sn-Glycerol 3-phosphate + Acyl-CoA <=> 1-Acyl-sn-glycerol 3-phosphate + CoA (R00851, EC 2.3.1.15). Catalysed by glycerol-3-phosphate O-acyltransferase: plsB (VspSTUT11_00950).
* 2,5-Dioxopentanoate <=> 2-Oxoglutarate. 2,5-Dioxopentanoate + NADP+ + H2O <=> 2-Oxoglutarate + NADPH + H+ (R00264, EC 1.2.1.3). Catalysed by aldehyde dehydrogenase (NAD+): VspSTUT11_31980.
* (S)-1-Pyrroline-5-carboxylate <=> L-Proline. L-Proline + NAD+ <=> (S)-1-Pyrroline-5-carboxylate + NADH + H+ (R01248, EC 1.5.1.2). Catalysed by pyrroline-5-carboxylate reductase: proC.
* L-Aspartate 4-semialdehyde <=> L-Aspartate. L-Aspartate 4-semialdehyde + NAD+ + H2O <=> L-Aspartate + NADH + H+ (R09805, EC 1.2.1.-). Catalysed by aspartate-semialdehyde dehydrogenase: VspSTUT11_37050.
* 3-(Methylthio)propanoate <=> 3-(Methylthio)propanoyl-CoA. ATP + 3-(Methylthio)propanoate + CoA <=> AMP + Diphosphate + 3-(Methylthio)propanoyl-CoA (R10820, EC 6.2.1.44). Catalysed by 3-(methylthio)propionyl---CoA ligase: VspSTUT11_32390.
* 1,6-Anhydro-N-acetyl-beta-muramate <=> N-Acetylmuramic acid 6-phosphate. ATP + 1,6-Anhydro-N-acetyl-beta-muramate + H2O <=> ADP + N-Acetylmuramic acid 6-phosphate (R12755, EC 2.7.1.170). Catalysed by anhydro-N-acetylmuramic acid kinase: anmK (VspSTUT11_24710).
* Phenylpyruvate <=> L-Phenylalanine. L-Phenylalanine + 2-Oxoglutarate <=> Phenylpyruvate + L-Glutamate (R00694, EC 2.6.1.1, 2.6.1.9). Catalysed by aspartate aminotransferase: VspSTUT11_42560; histidinol-phosphate aminotransferase: hisC_1, hisC_2.
* L-Ornithine <=> D-Ornithine (R00672, EC 5.1.1.10). Catalysed by amino-acid racemase: ygeA.
* N-Acetyl-D-glucosamine <=> N-Acetyl-D-glucosamine 6-phosphate. ATP + N-Acetyl-D-glucosamine <=> ADP + N-Acetyl-D-glucosamine 6-phosphate (R01201, EC 2.7.1.59). Catalysed by N-acetylglucosamine kinase: nagK (VspSTUT11_15350).
* O-Acetyl-L-serine + Hydrogen sulfide <=> L-Cysteine. O-Acetyl-L-serine + Hydrogen sulfide <=> L-Cysteine + Acetate (R00897, EC 2.5.1.47). Catalysed by cysteine synthase: VspSTUT11_20880, VspSTUT11_22190.
* Betaine aldehyde <=> Betaine. Betaine aldehyde + NAD+ + H2O <=> Betaine + NADH + 2 H+ (R02565, EC 1.2.1.8). Catalysed by betaine-aldehyde dehydrogenase: betB (VspSTUT11_40080).
* Betaine aldehyde <=> Betaine. Betaine aldehyde + NADP+ + H2O <=> Betaine + NADPH + 2 H+ (R02566, EC 1.2.1.8). Catalysed by betaine-aldehyde dehydrogenase: betB.
* Starch <=> D-Glucose 1-phosphate. Starch + Orthophosphate <=> Amylose + D-Glucose 1-phosphate (R02111, EC 2.4.1.1). Catalysed by glycogen phosphorylase: VspSTUT11_32750.
* D-Ribose 5-phosphate <=> 5-Phospho-alpha-D-ribose 1-diphosphate. ATP + D-Ribose 5-phosphate <=> AMP + 5-Phospho-alpha-D-ribose 1-diphosphate (R01049, EC 2.7.6.1). Catalysed by ribose-phosphate pyrophosphokinase: prs (VspSTUT11_22630).
* 2-Oxoadipate <=> Glutaryl-CoA. 2-Oxoadipate + CoA + NAD+ <=> Glutaryl-CoA + CO2 + NADH + H+ (R01933, EC 1.2.1.-). Catalysed by dihydrolipoyl dehydrogenase: lpd.
* Cadaverine <=> N-Hydroxycadaverine. Cadaverine + FADH2 + Oxygen <=> N-Hydroxycadaverine + FAD + H2O (R13598, EC 1.14.13.-). Catalysed by putrescine/cadaverine/1,3-diaminopropane N-hydroxylase: basC (VspSTUT11_31350).
* 3-Oxostearoyl-[acp] <=> (3R)-3-Hydroxyoctadecanoyl-[acyl-carrier protein]. 3-Oxostearoyl-[acp] + NADPH + H+ <=> (3R)-3-Hydroxyoctadecanoyl-[acyl-carrier protein] + NADP+ (R07763, EC 1.1.1.100). Catalysed by 3-oxoacyl-[acyl-carrier protein] reductase: fabG_1, fabG_2, fabG_3, VspSTUT11_45660.
* (3R)-3-Hydroxyoctadecanoyl-[acyl-carrier protein] <=> (2E)-Octadecenoyl-[acp]. (3R)-3-Hydroxyoctadecanoyl-[acyl-carrier protein] <=> (2E)-Octadecenoyl-[acp] + H2O (R07764, EC 2.3.1.-, 4.2.1.-). Catalysed by 3-hydroxyacyl-[acyl-carrier-protein] dehydratase: fabZ.
* CoA <=> Acyl-carrier protein. CoA + Apo-[acyl-carrier protein] <=> Adenosine 3',5'-bisphosphate + Acyl-carrier protein (R01625, EC 2.7.8.7). Catalysed by holo-[acyl-carrier protein] synthase: acpS (VspSTUT11_04210).
* Pantetheine 4'-phosphate <=> Dephospho-CoA. Dephospho-CoA + H2O <=> Pantetheine 4'-phosphate + AMP (R03036, EC 3.6.1.9). Catalysed by nucleoside triphosphate diphosphatase: mazG (VspSTUT11_04250).
* (S)-3-Hydroxybutanoyl-CoA <=> (R)-3-Hydroxybutanoyl-CoA (R03276, EC 5.1.2.3). Catalysed by 3-hydroxyacyl-CoA dehydrogenase / enoyl-CoA hydratase / 3-hydroxybutyryl-CoA epimerase: fadJ; 3-hydroxyacyl-CoA dehydrogenase / enoyl-CoA hydratase / 3-hydroxybutyryl-CoA epimerase / enoyl-CoA isomerase: fadB.
* Crotonoyl-CoA <=> Butanoyl-CoA. Butanoyl-CoA + NAD+ <=> Crotonoyl-CoA + NADH + H+ (R01171, EC 1.3.1.44). Catalysed by enoyl-[acyl-carrier protein] reductase / trans-2-enoyl-CoA reductase (NAD+): fabV1, fabV2.
* 3-Oxopropanoate <=> beta-Alanine. L-Alanine + 3-Oxopropanoate <=> Pyruvate + beta-Alanine (R00907, EC 2.6.1.18). Catalysed by beta-alanine--pyruvate transaminase: bauA_2 (VspSTUT11_33040).
* Propanoyl-CoA <=> Propanoyl phosphate. Propanoyl-CoA + Orthophosphate <=> Propanoyl phosphate + CoA (R00921, EC 2.3.1.8). Catalysed by putative phosphotransacetylase: VspSTUT11_17500.
* Propanoyl-CoA <=> Enzyme N6-(S-propyldihydrolipoyl)lysine. Propanoyl-CoA + Enzyme N6-(dihydrolipoyl)lysine <=> CoA + Enzyme N6-(S-propyldihydrolipoyl)lysine (R10998, EC 2.3.1.168). Catalysed by 2-oxoisovalerate dehydrogenase E2 component (dihydrolipoyl transacylase): VspSTUT11_44020.
* Fumarate <=> L-Aspartate. L-Aspartate <=> Fumarate + Ammonia (R00490, EC 4.3.1.1). Catalysed by aspartate ammonia-lyase: VspSTUT11_01570.
* L-Glutamate <=> L-Glutamine. L-Glutamine + H2O <=> L-Glutamate + Ammonia (R00256, EC 3.5.1.2, 6.3.5.5). Catalysed by glutaminase: glsA (VspSTUT11_03700); carbamoyl-phosphate synthase large subunit: carB; carbamoyl-phosphate synthase small subunit: carA.
* L-Glutamate <=> D-Glutamate (R00260, EC 5.1.1.3). Catalysed by glutamate racemase: murI (VspSTUT11_01050).
* 2-Oxoglutarate <=> L-Glutamate. 2 L-Glutamate + NADP+ <=> L-Glutamine + 2-Oxoglutarate + NADPH + H+ (R00114, EC 1.4.1.13). Catalysed by glutamate synthase (NADPH) small chain: gltD_1, gltD_2.
* 2-Oxoglutarate <=> L-Glutamate. L-Glutamate + NAD+ + H2O <=> 2-Oxoglutarate + Ammonia + NADH + H+ (R00243, EC 1.4.1.2). Catalysed by glutamate dehydrogenase: VspSTUT11_15980.
* (4R)-4-Hydroxy-2-oxoglutarate <=> L-erythro-4-Hydroxyglutamate. L-erythro-4-Hydroxyglutamate + 2-Oxoglutarate <=> (4R)-4-Hydroxy-2-oxoglutarate + L-Glutamate (R05052, EC 2.6.1.1). Catalysed by aspartate aminotransferase: VspSTUT11_42560.
* L-Serine + Glyoxylate <=> Glycine + Hydroxypyruvate. L-Serine + Pyruvate <=> Hydroxypyruvate + L-Alanine (R00585, EC 2.6.1.51). Catalysed by alanine-glyoxylate transaminase / serine-glyoxylate transaminase / serine-pyruvate transaminase: VspSTUT11_02870.
* Pyridoxine <=> Pyridoxine phosphate. ATP + Pyridoxine <=> ADP + Pyridoxine phosphate (R01909, EC 2.7.1.35). Catalysed by pyridoxine kinase: pdxY (VspSTUT11_32820).
* Glycine <=> L-2-Amino-3-oxobutanoic acid. Acetyl-CoA + Glycine <=> CoA + L-2-Amino-3-oxobutanoic acid (R00371, EC 2.3.1.29). Catalysed by glycine C-acetyltransferase: kbl (VspSTUT11_35980).
* Glycine <=> L-Threonine. L-Threonine <=> Glycine + Acetaldehyde (R00751, EC 4.1.2.48). Catalysed by threonine aldolase: VspSTUT11_41960.
* L-Threonine <=> L-2-Amino-3-oxobutanoic acid. L-Threonine + NAD+ <=> L-2-Amino-3-oxobutanoic acid + NADH + H+ (R01465, EC 1.1.1.103). Catalysed by threonine 3-dehydrogenase: tdh (VspSTUT11_35990).
* Ammonia <=> Hydroxylamine. Ammonia + NAD+ + H2O <=> Hydroxylamine + NADH + H+ (R00143, EC 1.7.99.1). Catalysed by hydroxylamine reductase: hcp (VspSTUT11_18600).
* Pyruvate <=> (S)-Lactate. (S)-Lactate + 2 Ferricytochrome c <=> Pyruvate + 2 Ferrocytochrome c + 2 H+ (R00196, EC 1.1.2.3). Catalysed by L-lactate dehydrogenase (cytochrome): lldD (VspSTUT11_36100).
* Acetate <=> Acetyl adenylate. ATP + Acetate <=> Diphosphate + Acetyl adenylate (R00316, EC 6.2.1.1). Catalysed by acetyl-CoA synthetase: acsA.
* Acetyl adenylate <=> Acetyl-CoA. Acetyl adenylate + CoA <=> AMP + Acetyl-CoA (R00236, EC 6.2.1.1). Catalysed by acetyl-CoA synthetase: acsA.
* Acetaldehyde <=> Acetate. Acetaldehyde + NAD+ + H2O <=> Acetate + NADH + H+ (R00710, EC 1.2.1.3). Catalysed by aldehyde dehydrogenase (NAD+): VspSTUT11_31980.
* Acetaldehyde <=> Phosphonoacetaldehyde. Phosphonoacetaldehyde + H2O <=> Acetaldehyde + Orthophosphate (R00747, EC 3.11.1.1). Catalysed by phosphonoacetaldehyde hydrolase: phnX (VspSTUT11_35300).
* Methylphosphonate <=> alpha-D-Ribose 1-methylphosphonate 5-triphosphate. ATP + Methylphosphonate <=> alpha-D-Ribose 1-methylphosphonate 5-triphosphate + Adenine (R10185, EC 2.7.8.37). Catalysed by alpha-D-ribose 1-methylphosphonate 5-triphosphate synthase subunit PhnH: phnH (VspSTUT11_46150).
* D-Ribose 1,5-bisphosphate <=> 5-Phospho-alpha-D-ribose 1-diphosphate. D-Ribose 1,5-bisphosphate + ATP <=> 5-Phospho-alpha-D-ribose 1-diphosphate + ADP (R06836, EC 2.7.4.23). Catalysed by ribose 1,5-bisphosphokinase: phnN (VspSTUT11_46090).
* Acetyl phosphate <=> Acetate. Acetyl phosphate + H2O <=> Acetate + Orthophosphate (R00317, EC 3.6.1.7). Catalysed by acylphosphatase: acyP (VspSTUT11_16200).
* Pyruvate <=> Acetyl-CoA. Pyruvate + CoA + NAD+ <=> Acetyl-CoA + CO2 + NADH + H+ (R00209, EC 1.2.1.104). Catalysed by pyruvate dehydrogenase E1 component: VspSTUT11_04750; dihydrolipoyl dehydrogenase: lpd.
* Pyruvate <=> (R)-Lactate. (R)-Lactate + NAD+ <=> Pyruvate + NADH + H+ (R00704, EC 1.1.1.28). Catalysed by D-lactate dehydrogenase: VspSTUT11_34800.
* Pyruvate <=> L-Cysteine. L-Cysteine + H2O <=> Hydrogen sulfide + Pyruvate + Ammonia (R00782, EC 4.4.1.13). Catalysed by cysteine-S-conjugate beta-lyase: VspSTUT11_45180.
* L-Cystine <=> Thiocysteine. L-Cystine + H2O <=> Pyruvate + Ammonia + Thiocysteine (R02408, EC 4.4.1.13). Catalysed by cysteine-S-conjugate beta-lyase: VspSTUT11_45180.
* L-Cysteate <=> 3-Sulfopyruvate. L-Cysteate + 2-Oxoglutarate <=> 3-Sulfopyruvate + L-Glutamate (R02433, EC 2.6.1.1). Catalysed by aspartate aminotransferase: VspSTUT11_42560.
* D-Alanine <=> D-Alanyl-D-alanine. ATP + 2 D-Alanine <=> ADP + Orthophosphate + D-Alanyl-D-alanine (R01150, EC 6.3.2.4). Catalysed by D-alanine-D-alanine ligase: ddl (VspSTUT11_42990).
* Pyruvate <=> Mercaptopyruvate. Mercaptopyruvate + Thioredoxin <=> Hydrogen sulfide + Pyruvate + Thioredoxin disulfide (R03105, EC 2.8.1.2). Catalysed by thiosulfate/3-mercaptopyruvate sulfurtransferase: VspSTUT11_37980.
* L-Cysteine <=> D-Cysteine (R00903, EC 5.1.1.10). Catalysed by amino-acid racemase: ygeA.
* 3-Sulfinylpyruvate <=> 3-Sulfino-L-alanine. 3-Sulfino-L-alanine + 2-Oxoglutarate <=> 3-Sulfinylpyruvate + L-Glutamate (R02619, EC 2.6.1.1). Catalysed by aspartate aminotransferase: VspSTUT11_42560.
* Mercaptopyruvate <=> L-Cysteine. L-Cysteine + 2-Oxoglutarate <=> Mercaptopyruvate + Glutamate (R00896, EC 2.6.1.1). Catalysed by aspartate aminotransferase: VspSTUT11_42560.
* Methylglyoxal <=> Hydroxyacetone. Methylglyoxal + NADPH + H+ <=> Hydroxyacetone + NADP+ (R02528, EC 1.1.1.-). Catalysed by NADP-dependent alcohol dehydrogenase: VspSTUT11_43590.
* Oxaloacetate <=> Pyruvate. Oxaloacetate + 2 Sodium cation <=> Pyruvate + CO2 + 2 Sodium cation (R12212, EC 7.2.4.2). Catalysed by oxaloacetate decarboxylase (Na+ extruding) subunit alpha: VspSTUT11_04500; oxaloacetate decarboxylase (Na+ extruding) subunit gamma: oadG (VspSTUT11_04490), oadG2 (VspSTUT11_32130).

This pathway is Metabolic pathways - Vibrio sp. STUT-A11.
KEGG pathway vib01100
